SRR9205809.asm1 (Gibbons-Lab/2021_microbiome_course_data): Murein Recycling
Organism: an organism or community that the file does not name
17 reactions and 9 genes.
The model file names no subsystems; reactions are grouped by the subsystem or pathway that their identifiers have in BiGG, VMH, KEGG or MetaCyc, so a group may be only a fragment of its pathway.

1. L-alanyl-gamma-L-glutamate peptidase (LALGP), EC 3.4.13.18
   L-alanine-L-glutamate + H2O => L-Alanine + L-Glutamate  (cytosol)
   Genes: k141_62_48

2. Murein D,D-endopeptidase (murein3px4p) (periplasm) (MDDEP2pp)
   H2O + Two disacharide linked murein units, tripeptide crosslinked tetrapeptide (A2pm->D-ala) (middle of chain) => Two linked disacharide tetrapeptide and tripeptide murein units (uncrosslinked, middle of chain)  (periplasm)
   Genes: k141_27_63

3. Murein lytic transglycosylase (murein4p3p) (periplasm) (MLTGY2pp)
   Two linked disacharide tetrapeptide and tripeptide murein units (uncrosslinked, middle of chain) => N-Acetyl-D-glucosamine(anhydrous)N-Acetylmuramyl-tripeptide + N-Acetyl-D-glucosamine(anhydrous)N-Acetylmuramyl-tetrapeptide  (periplasm)
   Genes: k141_48_84

4. N-Acetyl-D-glucosamine(anhydrous)N-Acetylmuramyl-tripeptide amidase (periplasm) (AGM3PApp)
   N-Acetyl-D-glucosamine(anhydrous)N-Acetylmuramyl-tripeptide + H2O => L-alanine-D-glutamate-meso-2,6-diaminoheptanedioate + N-Acetyl-D-glucosamine(anhydrous)N-Acetylmuramic acid  (periplasm)
   Genes: k141_63_37

5. N-Acetyl-D-glucosamine(anhydrous)N-Acetylmuramyl-tetrapeptide amidase (periplasm) (AGM4PApp)
   N-Acetyl-D-glucosamine(anhydrous)N-Acetylmuramyl-tetrapeptide + H2O => L-alanine-D-glutamate-meso-2,6-diaminoheptanedioate-D-alanine + N-Acetyl-D-glucosamine(anhydrous)N-Acetylmuramic acid  (periplasm)
   Genes: k141_63_37

6. Tetrapeptide (LalaDgluMdapDala) transport via ABC system (periplasm) (4PEPTabcpp)
   L-alanine-D-glutamate-meso-2,6-diaminoheptanedioate-D-alanine [periplasm] + ATP [cytosol] + H2O [cytosol] => L-alanine-D-glutamate-meso-2,6-diaminoheptanedioate-D-alanine [cytosol] + ADP [cytosol] + H+ [cytosol] + Phosphate [cytosol]

7. Tetrapeptide L,D-carboxypeptidase (4PCP)
   L-alanine-D-glutamate-meso-2,6-diaminoheptanedioate-D-alanine + H2O => L-alanine-D-glutamate-meso-2,6-diaminoheptanedioate + D-Alanine  (cytosol)
   Genes: k141_35_112

8. UDP-N-acetylmuramate:L-alanyl-gamma-D-glutamyl-meso-diaminopimelate ligase (UM3PL)
   L-alanine-D-glutamate-meso-2,6-diaminoheptanedioate + ATP + UDP-N-acetylmuramate => ADP + H+ + Phosphate + UDP-N-acetylmuramoyl-L-alanyl-D-gamma-glutamyl-meso-2,6-diaminopimelate  (cytosol)
   Genes: k141_65_141

9. UDP-N-acetylmuramate:L-alanyl-gamma-D-glutamyl-meso-diaminopimelate-D-alanine ligase (UM4PL)
   L-alanine-D-glutamate-meso-2,6-diaminoheptanedioate-D-alanine + ATP + UDP-N-acetylmuramate => ADP + H+ + Phosphate + UDP-N-acetylmuramoyl-L-alanyl-D-gamma-glutamyl-meso-2,6-diaminopimelate-D-alanine  (cytosol)
   Genes: k141_65_141

10. UDP-N-acetylmuramoyl-L-alanyl-D-gamma-glutamyl-meso-2,6-diaminopimelate-D-alanine L,D-carboxypeptidase (UM4PCP)
   H2O + UDP-N-acetylmuramoyl-L-alanyl-D-gamma-glutamyl-meso-2,6-diaminopimelate-D-alanine => D-Alanine + UDP-N-acetylmuramoyl-L-alanyl-D-gamma-glutamyl-meso-2,6-diaminopimelate  (cytosol)
   Genes: k141_35_112

11. Murein D,D-endopeptidase (murein5px4p) (periplasm) (MDDEP3pp)
   H2O + Two disacharide linked murein units, pentapeptide crosslinked tetrapeptide (A2pm->D-ala) (middle of chain) => Two linked disacharide pentapeptide and tetrapeptide murein units (uncrosslinked, middle of chain)  (periplasm)
   Genes: k141_27_63

12. Murein D,D-endopeptidase (murein4px4px4p) (periplasm) (MDDEP4pp)
   H2O + Three disacharide linked murein units (tetrapeptide crosslinked tetrapeptide (A2pm->D-ala) & tetrapeptide corsslinked tetrapeptide (A2pm->D-ala)) (middle of chain) => Three disacharide linked murein units (tetrapeptide crosslinked tetrapeptide (A2pm->D-ala), one uncrosslinked tetrapaptide) (middle of chain)  (periplasm)
   Genes: k141_27_63

13. Murein lytic transglycosylase (murein4px4p4p) (periplasm) (MLTGY4pp)
   Three disacharide linked murein units (tetrapeptide crosslinked tetrapeptide (A2pm->D-ala), one uncrosslinked tetrapaptide) (middle of chain) => N-Acetyl-D-glucosamine(anhydrous)N-Acetylmuramyl-tetrapeptide + Two disacharide linked murein units, tetrapeptide corsslinked tetrapeptide (A2pm->D-ala) (middle of chain)  (periplasm)
   Genes: k141_48_84

14. Murein D,D-endopeptidase (murein4px4p) (periplasm) (MDDEP1pp)
   H2O + Two disacharide linked murein units, tetrapeptide corsslinked tetrapeptide (A2pm->D-ala) (middle of chain) => Two linked disacharide tetrapeptide murein units (uncrosslinked, middle of chain)  (periplasm)
   Genes: k141_27_63

15. Murein lytic transglycosylase (murein4p4p) (periplasm) (MLTGY1pp)
   Two linked disacharide tetrapeptide murein units (uncrosslinked, middle of chain) => 2 N-Acetyl-D-glucosamine(anhydrous)N-Acetylmuramyl-tetrapeptide  (periplasm)
   Genes: k141_48_84

16. Murein L,D-endopeptidase (murein3px3p) (periplasm) (MLDEP1pp)
   H2O + Two disacharide linked murein units, tripeptide crosslinked tripeptide (A2pm->A2pm) (middle of chain) => Two linked disacharide tripeptide murein units (uncrosslinked, middle of chain)  (periplasm)
   Genes: k141_30_60 or k141_46_47 or k141_66_54

17. Murein lytic transglycosylase (murein3p3p) (periplasm) (MLTGY3pp)
   Two linked disacharide tripeptide murein units (uncrosslinked, middle of chain) => 2 N-Acetyl-D-glucosamine(anhydrous)N-Acetylmuramyl-tripeptide  (periplasm)
   Genes: k141_48_84